# Quorum sensing - Streptomyces sp. RPA4-2
KEGG pathway srpz02024
Organism: Streptomyces sp. RPA4-2 (Prokaryotes > Bacteria > Actinomycetota > Streptomyces)
The steps and any description are KEGG's general ones. This genome's genes are matched to them by orthology.
Class: Cellular Processes > Cellular community - prokaryotes

Genes
  HEP85_11480: anthranilate synthase component I [K01657; EC 4.1.3.27]
  HEP85_11855: class II 3-deoxy-7-phosphoheptulonate synthase [K01626; EC 2.5.1.54]
  HEP85_11865: anthranilate synthase family protein [K13063; EC 2.6.1.86]
  HEP85_23230: response regulator transcription factor [K07667]
  HEP85_29845: response regulator [K07667]
  HEP85_22645: glutamate decarboxylase [K01580; EC 4.1.1.15]
  HEP85_08040: extracellular solute-binding protein [K02055]
  HEP85_08030: ABC transporter permease [K02053]
  HEP85_08035: ABC transporter permease [K02054]
  HEP85_08025: ABC transporter ATP-binding protein [K02052]
  HEP85_11210: branched-chain amino acid ABC transporter substrate-binding protein [K01999]
  HEP85_18305: ABC transporter substrate-binding protein [K01999]
  HEP85_11215: branched-chain amino acid ABC transporter permease [K01997]
  HEP85_31770: branched-chain amino acid ABC transporter permease [K01997]
  HEP85_11220: branched-chain amino acid ABC transporter permease [K01998]
  HEP85_31775: branched-chain amino acid ABC transporter permease [K01998]
  HEP85_11225: ABC transporter ATP-binding protein [K01995]
  HEP85_31765: ABC transporter ATP-binding protein [K01995]
  HEP85_11230: ABC transporter ATP-binding protein [K01996]
  HEP85_31760: ABC transporter ATP-binding protein [K01996]
  HEP85_10460: polysaccharide lyase family 1 protein [K01728; EC 4.2.2.2]
  HEP85_36155: polysaccharide lyase family 1 protein [K01728; EC 4.2.2.2]
  HEP85_01385: class I adenylate-forming enzyme family protein [K01897; EC 6.2.1.3]
  HEP85_04505: acyl-CoA synthetase [K01897; EC 6.2.1.3]
  HEP85_09320: class I adenylate-forming enzyme family protein [K01897; EC 6.2.1.3]
  HEP85_11930: long-chain fatty acid--CoA ligase [K01897; EC 6.2.1.3]
  HEP85_14075: long-chain fatty acid--CoA ligase [K01897; EC 6.2.1.3]
  HEP85_15145: long-chain fatty acid--CoA ligase [K01897; EC 6.2.1.3]
  HEP85_23400: long-chain fatty acid--CoA ligase [K01897; EC 6.2.1.3]
  HEP85_32120: long-chain fatty acid--CoA ligase [K01897; EC 6.2.1.3]
  HEP85_22395: Crp/Fnr family transcriptional regulator [K10914]
  HEP85_23890: Crp/Fnr family transcriptional regulator [K10914]
  ribA (HEP85_19615): (GenBank) GTP cyclohydrolase II [K01497; EC 3.5.4.25]
  ribA (HEP85_32650): (GenBank) GTP cyclohydrolase II [K01497; EC 3.5.4.25]
  HEP85_26050: ABC transporter substrate-binding protein [K15580]
  HEP85_26055: ABC transporter permease [K15581]
  HEP85_26060: ABC transporter permease [K15582]
  HEP85_26065: ABC transporter ATP-binding protein [K15583]
  HEP85_26070: ABC transporter ATP-binding protein [K10823]
  HEP85_02255: ABC transporter substrate-binding protein [K02035]
  HEP85_09080: ABC transporter substrate-binding protein [K02035]
  HEP85_09085: ABC transporter substrate-binding protein [K02035]
  HEP85_25970: ABC transporter substrate-binding protein [K02035]
  HEP85_26040: ABC transporter substrate-binding protein [K02035]
  HEP85_27920: ABC transporter substrate-binding protein [K02035]
  HEP85_29045: ABC transporter substrate-binding protein [K02035]
  HEP85_37655: ABC transporter substrate-binding protein [K02035]
  HEP85_41175: peptide ABC transporter substrate-binding protein [K02035]
  HEP85_41640: ABC transporter substrate-binding protein [K02035]
  HEP85_42945: ABC transporter substrate-binding protein [K02035]
  HEP85_02260: ABC transporter permease [K02033]
  HEP85_13865: ABC transporter permease [K02033]
  HEP85_25975: ABC transporter permease [K02033]
  HEP85_26035: ABC transporter permease [K02033]
  HEP85_26345: ABC transporter permease [K02033]
  HEP85_27925: ABC transporter permease [K02033]
  HEP85_29040: ABC transporter permease [K02033]
  HEP85_37660: ABC transporter permease [K02033]
  HEP85_41170: ABC transporter permease [K02033]
  HEP85_41645: ABC transporter permease [K02033]
  HEP85_42940: ABC transporter permease [K02033]
  HEP85_02265: ABC transporter permease [K02034]
  HEP85_13870: dipeptide/oligopeptide/nickel ABC transporter permease/ATP-binding protein [K02031]
  HEP85_25965: ABC transporter permease [K02034]
  HEP85_26045: ABC transporter permease [K02034]
  HEP85_26340: ABC transporter permease [K02034]
  HEP85_27915: ABC transporter permease [K02034]
  HEP85_29035: ABC transporter permease [K02034]
  HEP85_37665: ABC transporter permease [K02034]
  HEP85_41165: ABC transporter permease [K02034]
  HEP85_41650: ABC transporter permease [K02034]
  HEP85_42935: ABC transporter permease [K02034]
  HEP85_02270: ATP-binding cassette domain-containing protein [K02031]
  HEP85_25980: ABC transporter ATP-binding protein [K02031]
  HEP85_26030: ABC transporter ATP-binding protein [K02031]
  HEP85_26350: dipeptide ABC transporter ATP-binding protein [K02031]
  HEP85_27930: ABC transporter ATP-binding protein [K02031]
  HEP85_29030: ABC transporter ATP-binding protein [K02031]
  HEP85_37670: ABC transporter ATP-binding protein [K02031]
  HEP85_41160: dipeptide ABC transporter ATP-binding protein [K02031]
  HEP85_41655: ATP-binding cassette domain-containing protein [K02031]
  HEP85_42930: ABC transporter ATP-binding protein [K02031]
  HEP85_02275: ATP-binding cassette domain-containing protein [K02032]
  HEP85_13875: oligopeptide/dipeptide ABC transporter ATP-binding protein [K02032]
  HEP85_25985: ABC transporter ATP-binding protein [K02032]
  HEP85_26025: ABC transporter ATP-binding protein [K02032]
  HEP85_27935: ABC transporter ATP-binding protein [K02032]
  HEP85_15840: YidC/Oxa1 family membrane protein insertase [K03217]
  yidC (HEP85_20895): (GenBank) membrane protein insertase YidC [K03217]
  secD (HEP85_03265): (GenBank) protein translocase subunit SecD [K12257]
  secE (HEP85_23810): (GenBank) preprotein translocase subunit SecE [K03073]
  secG (HEP85_10800): (GenBank) preprotein translocase subunit SecG [K03075]
  secY (HEP85_24060): (GenBank) preprotein translocase subunit SecY [K03076]
  secY (HEP85_34250): (GenBank) preprotein translocase subunit SecY [K03076]
  yajC (HEP85_08305): (GenBank) preprotein translocase subunit YajC [K03210]
  secA (HEP85_16600): (GenBank) preprotein translocase subunit SecA [K03070; EC 7.4.2.8]
  ftsY (HEP85_28520): (GenBank) signal recognition particle-docking protein FtsY [K03110]
  ffh (HEP85_28550): (GenBank) signal recognition particle protein [K03106; EC 3.6.5.4]
  HEP85_04360: phosphocholine-specific phospholipase
